Peptidoglycan biosynthesis - Sphingobium sp. MI1205
KEGG pathway spmi00550
Organism: Sphingobium sp. MI1205 (Prokaryotes > Bacteria > Alphaproteobacteria > Sphingobium)
The steps and any description are KEGG's general ones. This genome's genes are matched to them by orthology.
Class: Metabolism > Glycan biosynthesis and metabolism

[Reactions]
  UDP-N-acetyl-alpha-D-glucosamine => UDP-N-acetyl-3-(1-carboxyvinyl)-D-glucosamine. Phosphoenolpyruvate + UDP-N-acetyl-alpha-D-glucosamine <=> UDP-N-acetyl-3-(1-carboxyvinyl)-D-glucosamine + Orthophosphate (R00660, EC 2.5.1.7). Catalysed by UDP-N-acetylglucosamine 1-carboxyvinyltransferase: K663_03070.
  UDP-N-acetyl-3-(1-carboxyvinyl)-D-glucosamine => UDP-N-acetylmuramate. UDP-N-acetylmuramate + NAD+ <=> UDP-N-acetyl-3-(1-carboxyvinyl)-D-glucosamine + NADH + H+ (R03191, EC 1.3.1.98). Catalysed by UDP-N-acetylmuramate dehydrogenase: murB (K663_12055).
  UDP-N-acetylmuramate => UDP-N-acetylmuramoyl-L-alanine. ATP + UDP-N-acetylmuramate + L-Alanine <=> ADP + Orthophosphate + UDP-N-acetylmuramoyl-L-alanine (R03193, EC 6.3.2.8). Catalysed by UDP-N-acetylmuramate--alanine ligase: murC (K663_12060).
  UDP-N-acetylmuramoyl-L-alanine => UDP-N-acetylmuramoyl-L-alanyl-D-glutamate. ATP + UDP-N-acetylmuramoyl-L-alanine + D-Glutamate <=> ADP + Orthophosphate + UDP-N-acetylmuramoyl-L-alanyl-D-glutamate (R02783, EC 6.3.2.9). Catalysed by UDP-N-acetylmuramoylalanine--D-glutamate ligase: K663_12075.
  UDP-N-acetylmuramoyl-L-alanyl-gamma-D-glutamyl-L-lysine + D-Alanyl-D-alanine => UDPMurNAc(oyl-L-Ala-D-gamma-Glu-L-Lys-D-Ala-D-Ala). ATP + UDP-N-acetylmuramoyl-L-alanyl-gamma-D-glutamyl-L-lysine + D-Alanyl-D-alanine <=> ADP + Orthophosphate + UDPMurNAc(oyl-L-Ala-D-gamma-Glu-L-Lys-D-Ala-D-Ala) (R04573, EC 6.3.2.10). Catalysed by UDP-N-acetylmuramoyl-tripeptide--D-alanyl-D-alanine ligase: K663_12085.
  UDPMurNAc(oyl-L-Ala-D-gamma-Glu-L-Lys-D-Ala-D-Ala) + di-trans,poly-cis-Undecaprenyl phosphate => MurAc(oyl-L-Ala-D-gamma-Glu-L-Lys-D-Ala-D-Ala)-diphospho-undecaprenol. UDPMurNAc(oyl-L-Ala-D-gamma-Glu-L-Lys-D-Ala-D-Ala) + di-trans,poly-cis-Undecaprenyl phosphate <=> UMP + MurAc(oyl-L-Ala-D-gamma-Glu-L-Lys-D-Ala-D-Ala)-diphospho-undecaprenol (R05629, EC 2.7.8.13). Catalysed by phospho-N-acetylmuramoyl-pentapeptide-transferase: mraY (K663_12080).
  MurAc(oyl-L-Ala-D-gamma-Glu-L-Lys-D-Ala-D-Ala)-diphospho-undecaprenol => Undecaprenyl-diphospho-N-acetylmuramoyl-(N-acetylglucosamine)-L-alanyl-gamma-D-glutamyl-L-lysyl-D-alanyl-D-alanine. MurAc(oyl-L-Ala-D-gamma-Glu-L-Lys-D-Ala-D-Ala)-diphospho-undecaprenol + UDP-N-acetyl-alpha-D-glucosamine <=> Undecaprenyl-diphospho-N-acetylmuramoyl-(N-acetylglucosamine)-L-alanyl-gamma-D-glutamyl-L-lysyl-D-alanyl-D-alanine + UDP (R05662, EC 2.4.1.227). Catalysed by UDP-N-acetylglucosamine--N-acetylmuramyl-(pentapeptide) pyrophosphoryl-undecaprenol N-acetylglucosamine transferase: murG (K663_12065).
  UDP-N-acetylmuramoyl-L-alanyl-D-glutamate => UDP-N-acetylmuramoyl-L-alanyl-gamma-D-glutamyl-meso-2,6-diaminopimelate. ATP + UDP-N-acetylmuramoyl-L-alanyl-D-glutamate + meso-2,6-Diaminoheptanedioate <=> ADP + Orthophosphate + UDP-N-acetylmuramoyl-L-alanyl-gamma-D-glutamyl-meso-2,6-diaminopimelate (R02788, EC 6.3.2.13). Catalysed by UDP-N-acetylmuramoyl-L-alanyl-D-glutamate--2,6-diaminopimelate ligase: murE (K663_12090).
  UDP-N-acetylmuramoyl-L-alanyl-gamma-D-glutamyl-meso-2,6-diaminopimelate + D-Alanyl-D-alanine => UDP-N-acetylmuramoyl-L-alanyl-D-glutamyl-6-carboxy-L-lysyl-D-alanyl-D-alanine. ATP + UDP-N-acetylmuramoyl-L-alanyl-gamma-D-glutamyl-meso-2,6-diaminopimelate + D-Alanyl-D-alanine <=> ADP + Orthophosphate + UDP-N-acetylmuramoyl-L-alanyl-D-glutamyl-6-carboxy-L-lysyl-D-alanyl-D-alanine (R04617, EC 6.3.2.10). Catalysed by UDP-N-acetylmuramoyl-tripeptide--D-alanyl-D-alanine ligase: K663_12085.
  UDP-N-acetylmuramoyl-L-alanyl-D-glutamyl-6-carboxy-L-lysyl-D-alanyl-D-alanine + di-trans,poly-cis-Undecaprenyl phosphate => Undecaprenyl-diphospho-N-acetylmuramoyl-L-alanyl-D-glutamyl-meso-2,6-diaminopimeloyl-D-alanyl-D-alanine. UDP-N-acetylmuramoyl-L-alanyl-D-glutamyl-6-carboxy-L-lysyl-D-alanyl-D-alanine + di-trans,poly-cis-Undecaprenyl phosphate <=> UMP + Undecaprenyl-diphospho-N-acetylmuramoyl-L-alanyl-D-glutamyl-meso-2,6-diaminopimeloyl-D-alanyl-D-alanine (R05630, EC 2.7.8.13). Catalysed by phospho-N-acetylmuramoyl-pentapeptide-transferase: mraY.
  Undecaprenyl-diphospho-N-acetylmuramoyl-L-alanyl-D-glutamyl-meso-2,6-diaminopimeloyl-D-alanyl-D-alanine => Undecaprenyl-diphospho-N-acetylmuramoyl-(N-acetylglucosamine)-L-alanyl-D-glutamyl-meso-2,6-diaminopimeloyl-D-alanyl-D-alanine. Undecaprenyl-diphospho-N-acetylmuramoyl-L-alanyl-D-glutamyl-meso-2,6-diaminopimeloyl-D-alanyl-D-alanine + UDP-N-acetyl-alpha-D-glucosamine <=> Undecaprenyl-diphospho-N-acetylmuramoyl-(N-acetylglucosamine)-L-alanyl-D-glutamyl-meso-2,6-diaminopimeloyl-D-alanyl-D-alanine + UDP (R05032, EC 2.4.1.227). Catalysed by UDP-N-acetylglucosamine--N-acetylmuramyl-(pentapeptide) pyrophosphoryl-undecaprenol N-acetylglucosamine transferase: murG.
  UDP-N-acetyl-3-(1-carboxyvinyl)-D-glucosamine => UDP-N-acetylmuramate. UDP-N-acetylmuramate + NADP+ <=> UDP-N-acetyl-3-(1-carboxyvinyl)-D-glucosamine + NADPH + H+ (R03192, EC 1.3.1.98). Catalysed by UDP-N-acetylmuramate dehydrogenase: murB.
  D-Alanine <=> D-Alanyl-D-alanine. ATP + 2 D-Alanine <=> ADP + Orthophosphate + D-Alanyl-D-alanine (R01150, EC 6.3.2.4). Catalysed by D-alanine-D-alanine ligase: ddl (K663_12050).
  trans,trans-Farnesyl diphosphate => di-trans,poly-cis-Undecaprenyl diphosphate. trans,trans-Farnesyl diphosphate + 8 Isopentenyl diphosphate <=> di-trans,poly-cis-Undecaprenyl diphosphate + 8 Diphosphate (R06447, EC 2.5.1.31). Catalysed by undecaprenyl diphosphate synthase: K663_05430.
  di-trans,poly-cis-Undecaprenyl diphosphate => di-trans,poly-cis-Undecaprenyl phosphate. di-trans,poly-cis-Undecaprenyl diphosphate + H2O <=> di-trans,poly-cis-Undecaprenyl phosphate + Orthophosphate (R05627, EC 3.6.1.27). Catalysed by undecaprenyl-diphosphatase: K663_00950, K663_15400.

[Other genes on the map]
  K663_09350: monofunctional biosynthetic peptidoglycan transglycosylase [K03814; EC 2.4.99.28]
  K663_00135: penicillin-binding protein [K05366; EC 2.4.99.28, 3.4.16.4]
  K663_02985: penicillin binding protein 1A [K05366; EC 2.4.99.28, 3.4.16.4]
  K663_06145: penicillin-binding protein 1A family [K05366; EC 2.4.99.28, 3.4.16.4]
  K663_08140: penicillin-binding protein 2 [K05515; EC 3.4.16.4]
  K663_12095: cell division protein FtsI [K03587; EC 3.4.16.4]
  K663_07590: serine-type D-Ala-D-Ala carboxypeptidase [K07258; EC 3.4.16.4]
